One subsystem of filtered-Reactions.tbl (DriesClose/Validation-PaRMMoSaHN), a genome-scale metabolic model of an organism or community that the file does not name: 4 reactions and 5 genes.

- H2O + L-Glutamine + PRPP => PPi + H+ + L-Glutamate + 5-Phosphoribosylamine in the cytosol. 5-phosphoribosylamine:diphosphate phospho-alpha-D-ribosyltransferase (glutamate-amidating) (EC 2.4.2.14), encoded by MAHDIM_08305.
- ATP + Glycine + 5-Phosphoribosylamine => Phosphate + H+ + ADP + GAR in the cytosol. 5-Phospho-D-ribosylamine:glycine ligase (ADP-forming) (EC 6.3.4.13, 6.3.1.3), encoded by MAHDIM_08230.
- H2O + ATP + L-Glutamine + N-Formyl-GAR => Phosphate + H+ + ADP + L-Glutamate + 5'-Phosphoribosylformylglycinamidine in the cytosol. 5'-Phosphoribosylformylglycinamide:L-glutamine amido-ligase (ADP-forming) (EC 6.3.5.3), encoded by MAHDIM_08315 and MAHDIM_08320.
- ATP + 5'-Phosphoribosylformylglycinamidine => Phosphate + H+ + ADP + AIR in the cytosol. 2-(Formamido)-N1-(5-phosphoribosyl)acetamidine cyclo-ligase (ADP-forming) (EC 6.3.3.1), encoded by MAHDIM_08280.

Genes: MAHDIM_08305, MAHDIM_08230, MAHDIM_08280, MAHDIM_08315, MAHDIM_08320

Subsystem: 5-aminoimidazole ribonucleotide biosynthesis II